One subsystem of Cucumis_sativus_SEED_model (dengxiao01/model_contorl), a genome-scale metabolic model of Cucumis sativus: 22 reactions and 12 genes.
The model file names no subsystems; reactions are grouped by the subsystem or pathway that their identifiers have in BiGG, VMH, KEGG or MetaCyc, so a group may be only a fragment of its pathway.

- H2O + NAD => AMP + 2 H+ + Nicotinamide ribonucleotide in the cytosol_0. NAD+ phosphohydrolase (EC 3.6.1.22, 3.6.1.9), encoded by Cucsa.131900.1.
- ATP + Nicotinamide ribonucleotide <=> NAD + PPi in the cytosol_0. ATP:nicotinamide-nucleotide adenylyltransferase (EC 2.7.7.1, 2.7.7.18), encoded by unknown gene.
- H2O + Nicotinamide ribonucleotide => H+ + ribose-5-phosphate + Nicotinamide in the cytosol_0. Nicotinamide D-ribonucleotide phosphoribohydrolase (EC 3.2.2.14, 3.2.2.6), encoded by unknown gene.
- H2O + Nicotinamide => NH3 + Niacin in the cytosol_0. Nicotinamide amidohydrolase (EC 3.5.1.19, 3.5.1.4), encoded by Cucsa.103970.1 or Cucsa.218240.1.
- S-Adenosyl-L-methionine + Niacin <=> S-Adenosyl-homocysteine + Gynesine in the cytosol_0. S-Adenosyl-L-methionine:nicotinate N-methyltransferase (EC 2.1.1.7), encoded by unknown gene.
- PRPP + Niacin => PPi + Nicotinate ribonucleotide in the cytosol_0. Nicotinate D ribonucleotide diphosphate phosphoribosyltransferase (EC 2.4.2.11), encoded by Cucsa.367200.1.
- ATP + Nicotinate ribonucleotide <=> PPi + Deamido-NAD in the cytosol_0. ATP:nicotinamide-nucleotide adenylyltransferase (EC 2.7.7.1, 2.7.7.18), encoded by unknown gene.
- ATP + NH3 + Deamido-NAD => NAD + PPi + AMP + 2 H+ in the cytosol_0. deamido NAD plus ammonia ligase AMP forming (EC 6.3.1.5, 6.3.5.1), encoded by Cucsa.303930.1.
- H2O + Nicotinamide ribonucleotide <=> Phosphate + N-Ribosylnicotinamide in the cytosol_0. Nicotinamide ribonucleotide phosphohydrolase (EC 3.1.3.5), encoded by Cucsa.282800.1 or Cucsa.341070.1.
- ATP + N-Ribosylnicotinamide => ADP + H+ + Nicotinamide ribonucleotide in the cytosol_0. ATP:N-ribosylnicotinamide 5'-phosphotransferase (EC 2.7.1.22), encoded by unknown gene.
- H2O + NAD => AMP + 2 H+ + Nicotinamide ribonucleotide in the stroma_0. NAD+ phosphohydrolase (EC 3.6.1.22, 3.6.1.9), encoded by Cucsa.131900.1.
- ATP + NAD => NADP + ADP + H+ in the cytosol_0. ATP:NAD+ 2'-phosphotransferase (EC 2.7.1.23), encoded by Cucsa.143470.1 or Cucsa.328150.1.
- ATP + NAD => NADP + ADP + H+ in the stroma_0. ATP:NAD+ 2'-phosphotransferase (EC 2.7.1.23), encoded by Cucsa.143470.1 or Cucsa.328150.1.
- NAD + NADPH <=> NADH + NADP in the cytosol_0. NADPH:NAD+ oxidoreductase (B-specific) (EC 1.6.1.1, 1.6.1.2, 1.6.1.3), encoded by unknown gene.
- H2O + NADP <=> NAD + Phosphate in the cytosol_0. NADP plus 2 phosphohydrolase (EC 3.1.3.-, 3.1.3.2), encoded by unknown gene.
- O2 + L-Aspartate => H2O2 + H+ + Iminoaspartate in the cytosol_0. L aspartate oxygen oxidoreductase (EC 1.4.3.16), encoded by Cucsa.011560.1.
- 2 H2O + Phosphate + Quinolinate <=> Glycerone-phosphate + Iminoaspartate in the cytosol_0. glycerone phosphate iminosuccinate alkyltransferase cyclizing (EC 2.5.1.72), encoded by Cucsa.098860.1.
- O2 + L-Aspartate => H2O2 + H+ + Iminoaspartate in the stroma_0. L aspartate oxygen oxidoreductase d0 (EC 1.4.3.16), encoded by Cucsa.011560.1.
- 2 H2O + Phosphate + Quinolinate <=> Glycerone-phosphate + Iminoaspartate in the stroma_0. glycerone phosphate iminosuccinate alkyltransferase cyclizing d0 (EC 2.5.1.72), encoded by Cucsa.098860.1.
- ATP + Nicotinate D-ribonucleoside => ADP + H+ + Nicotinate ribonucleotide in the cytosol_0. ATP beta D ribosylnicotinate 5 phosphotransferase (EC 2.7.1.173, 2.7.1.22), encoded by unknown gene.
- H+ + PRPP + Quinolinate => CO2 + PPi + Nicotinate ribonucleotide in the cytosol_0. Nicotinate nucleotide pyrophosphate phosphoribosyltransferase carboxylating (EC 2.4.2.19), encoded by Cucsa.145090.1.
- H+ + PRPP + Quinolinate => CO2 + PPi + Nicotinate ribonucleotide in the stroma_0. Nicotinate nucleotide pyrophosphate phosphoribosyltransferase carboxylating d0 (EC 2.4.2.19), encoded by Cucsa.145090.1.

Genes: Cucsa.131900.1, Cucsa.143470.1, Cucsa.328150.1, Cucsa.303930.1, Cucsa.011560.1, Cucsa.103970.1, Cucsa.218240.1, Cucsa.367200.1, Cucsa.282800.1, Cucsa.341070.1, Cucsa.145090.1, Cucsa.098860.1

Subsystem: Nicotinate and nicotinamide metabolism